Pathway: Mismatch repair - Sulfolobus acidocaldarius DSM 639
KEGG pathway sai03430
Organism: Sulfolobus acidocaldarius DSM 639 (Prokaryotes > Archaea > Thermoproteota > Sulfolobus)
The steps and any description are KEGG's general ones. This genome's genes are matched to them by orthology.
Class: Genetic Information Processing > Replication and repair

## Genes
pcnB (Saci_0817): DNA polymerase sliding clamp B [K04802]
pcnA (Saci_0826): DNA polymerase sliding clamp A [K04802]
Saci_1280: DNA polymerase sliding clamp C [K04802]
Saci_0788: thermostable DNA ligase [K10747; EC 6.5.1.1, 6.5.1.6, 6.5.1.7]
